Lactobacillus plantarum strain I08 (Tjmoutinho/Lactobacillus): Citrate cycle (TCA cycle)
Organism: Lactiplantibacillus plantarum
3 reactions and 2 genes.
The model file names no subsystems; reactions are grouped by the subsystem or pathway that their identifiers have in BiGG, VMH, KEGG or MetaCyc, so a group may be only a fragment of its pathway.

reaction | equation | compartment | EC | gene rule | PMID
rxn00799_c: (S)-malate hydro-lyase (fumarate-forming) | L-Malate <=> H2O + Fumarate | cytosol | 4.2.1.2 | 1590_._340_._peg_._1626 | -
rxn02376_c: 3-Carboxy-1-hydroxypropyl-ThPP:lipoamde | Lipoamide + 3-Carboxy-1-hydroxypropyl-ThPP <=> TPP + S-Succinyldihydrolipoamide | cytosol | 1.2.4.2 | 1590_._340_._peg_._3306 | -
rxn00441_c: 2-Oxoglutarate:Thiamin diphosphate 2-oxidoreductase(decarboxylating | 2-Oxoglutarate + TPP + H+ => CO2 + 3-Carboxy-1-hydroxypropyl-ThPP | cytosol | 1.2.4.2 | 1590_._340_._peg_._3306 | -